# Cardiolipin Biosynthesis CL(8:0/a-17:0/20:0/21:0) (PW431407)

Organism: Mus musculus
Category: Metabolic
Propagated by homology from PW371706

## Description
Cardiolipin (CL) is an important component of the inner mitochondrial membrane where it constitutes about 20% of the total lipid composition. It is essential for the optimal function of numerous enzymes that are involved in mitochondrial energy metabolism (Wikipedia). Cardiolipin biosynthesis occurs mainly in the mitochondria, but there also exists an alternative synthesis route for CDP-diacylglycerol that takes place in the endoplasmic reticulum. This second route may supplement this pathway. All membrane-localized enzymes are coloured dark green in the image. First, dihydroxyacetone phosphate (or glycerone phosphate) from glycolysis is used by the cytosolic enzyme glycerol-3-phosphate dehydrogenase [NAD(+)] to synthesize sn-glycerol 3-phosphate. Second, the mitochondrial outer membrane enzyme glycerol-3-phosphate acyltransferase esterifies an acyl-group to the sn-1 position of sn-glycerol 3-phosphate to form 1-acyl-sn-glycerol 3-phosphate (lysophosphatidic acid or LPA). Third, the enzyme 1-acyl-sn-glycerol-3-phosphate acyltransferase converts LPA into phosphatidic acid (PA or 1,2-diacyl-sn-glycerol 3-phosphate) by esterifying an acyl-group to the sn-2 position of the glycerol backbone. PA is then transferred to the inner mitochondrial membrane to continue cardiolipin synthesis. Fourth, magnesium-dependent phosphatidate cytidylyltransferase catalyzes the conversion of PA into CDP-diacylglycerol. Fifth, CDP-diacylglycerol--glycerol-3-phosphate 3-phosphatidyltransferase synthesizes phosphatidylglycerophosphate (PGP). Sixth, phosphatidylglycerophosphatase and protein-tyrosine phosphatase dephosphorylates PGP to form phosphatidylglycerol (PG). Last, cardiolipin synthase catalyzes the synthesis of cardiolipin by transferring a phosphatidyl group from a second CDP-diacylglycerol to PG. It requires a divalent metal cation cofactor.

## Proteins
Glycerol-3-phosphate dehydrogenase [NAD(+)], cytoplasmic (Gpd1, P13707); Glycerol-3-phosphate dehydrogenase [NAD(+)], cytoplasmic (Gpd1, Q5DTS5); 1-Acyl-sn-glycerol-3-phosphate acyltransferase epsilon (Agpat5, Q9D1E8); 1-acyl-sn-glycerol-3-phosphate acyltransferase epsilon (Agpat5, Q8CGN6); Phosphatidate cytidylyltransferase 2 (Cds2, Q99L43); Phosphatidate cytidylyltransferase 2 (Cds2, Q6NSU1); CDP-diacylglycerol--glycerol-3-phosphate 3-phosphatidyltransferase, mitochondrial (Pgs1, Q8BHF7); CDP-diacylglycerol--glycerol-3-phosphate 3-phosphatidyltransferase, mitochondrial (Pgs1, Q8R4R7); Phosphatidylglycerophosphatase and protein-tyrosine phosphatase 1 (Ptpmt1, Q66GT5); Phosphatidylglycerophosphatase and protein-tyrosine phosphatase 1 (Ptpmt1, Q9D622); Glycerol-3-phosphate acyltransferase; Cardiolipin synthase

## Genes in the diagram
Gpam, Crls1

## Metabolites
Anteisoheptadecanoyl-CoA; Coenzyme A; Cytidine monophosphate; Cytidine triphosphate; Dihydroxyacetone phosphate; Glycerol 3-phosphate; Hydrogen Ion; LysoPA(8:0/0:0); NAD; NADH; Octanoyl-CoA; PA(8:0/a-17:0); PG(16:0/16:0); Phosphate; Pyrophosphate; Water

## Reactions among these elements
1. Dihydroxyacetone phosphate + NADH => Glycerol 3-phosphate + NAD; enzyme: Glycerol-3-phosphate dehydrogenase [NAD(+)], cytoplasmic (Gpd1)
2. Octanoyl-CoA + Glycerol 3-phosphate => Coenzyme A + LysoPA(8:0/0:0); enzyme: Glycerol-3-phosphate acyltransferase (Gpam)
3. LysoPA(8:0/0:0) + Anteisoheptadecanoyl-CoA => Coenzyme A + PA(8:0/a-17:0); enzyme: 1-Acyl-sn-glycerol-3-phosphate acyltransferase epsilon